AGORA2 Bacillus cereus BAG1X2 1: Butanoate metabolism
Organism: Bacillus cereus BAG1X2 1
14 reactions and 26 genes.

- 2-Oxoglutarate + H+ + NADH <-> 2-hydroxyglutarate + NAD+ in the cytosol. 2-hydroxyglutarate dehydrogenase (EC 1.1.99.2), encoded by WP_016082326.1.
- Acetoacetyl-CoA + Acetate <-> Acetoacetate + Acetyl-CoA in the cytosol. Acetyl-CoA:acetoacetyl-CoA transferase, reversible (EC 2.8.3.8), encoded by ICI_RS10480 and ICI_RS10485.
- (R)-3-hydroxybutyrate + NAD+ <-> Acetoacetate + H+ + NADH in the cytosol. (R)-3-Hydroxybutanoate:NAD+ oxidoreductase (EC 1.1.1.30), encoded by ICI_RS19200 or WP_016080416.1.
- (R)-Acetoin + CoA + NAD+ <-> Acetaldehyde + Acetyl-CoA + H+ + NADH in the cytosol. acetoin dehydrogenase complex (EC 2.3.1.190), encoded by ICI_RS12995 and ICI_RS13000 and ICI_RS12985 and ICI_RS12990.
- Acetate + Butanoyl-CoA <-> Acetyl-CoA + Butyrate in the cytosol. Acetyl-CoA:butyrate-CoA transferase, reversible (EC 2.8.3.8), encoded by ICI_RS10480 and ICI_RS10485.
- ATP + Butyrate <-> ADP + Butanoyl phosphate in the cytosol. Butyrate kinase, reversible (EC 2.7.2.7), encoded by WP_000115781.1 or ICI_RS19885.
- (S)-2-Acetolactate + H+ -> (R)-Acetoin + CO2 in the cytosol. acetolactate decarboxylase (EC 4.1.1.5), encoded by WP_016082704.1 or ICI_RS03765.
- R R 2 3 Butanediol + NAD+ <-> (R)-Acetoin + H+ + NADH in the cytosol. R R butanediol dehydrogenase (EC 1.1.1.4), encoded by ICI_RS02810 or WP_000645827.1.
- Hydroxymethylglutaryl-CoA -> Acetoacetate + Acetyl-CoA in the cytosol. Hydroxymethylglutaryl-CoA lyase (EC 4.1.3.4), encoded by ICI_RS11585 or WP_016081565.1.
- Acetoacetyl-CoA + H+ + NADPH -> (S)-3-hydroxybutanoyl-CoA(4-) + NADP+ in the cytosol. acetoacetyl-CoA reductase reversible, encoded by (ICI_RS25680 or WP_016079637.1) or (ICI_RS25680 or WP_016079637.1).
- (S,S)-2,3-Butanediol + NAD+ <-> (S)-Acetoin + H+ + NADH in the cytosol. (S,S)-Butane-2,3-diol:NAD+ oxidoreductase (EC 1.1.1.76), encoded by ICI_RS02810.
- H2O + NADP+ + Succinic semialdehyde <-> 2 H+ + NADPH + Succinate in the cytosol. succinate-semialdehyde dehydrogenase (NADP), reversible (EC 1.2.1.16), encoded by WP_016081755.1.
- crotonoyl-CoA(4-) + H+ + NADH <-> Butanoyl-CoA + NAD+ in the cytosol. acyl-CoA dehydrogenase (butanoyl-CoA) (EC 1.3.8.1), encoded by ICI_RS10680 or ICI_RS25670 or ICI_RS24080 or ICI_RS25675 or ICI_RS14495.
- Butanoyl-CoA + FAD -> crotonoyl-CoA(4-) + FADH2 in the cytosol. acyl-CoA dehydrogenase (butanoyl-CoA), encoded by ICI_RS11570.